Cardiolipin Biosynthesis CL(i-12:0/i-13:0/a-25:0/i-22:0)[rac] (SMP0557610)

Organism: Bos taurus
Category: Metabolite Pathway / Metabolic
Propagated by homology from SMP0382304

Summary:
Cardiolipin (CL) is an important component of the inner mitochondrial membrane where it constitutes about 20% of the total lipid composition. It is essential for the optimal function of numerous enzymes that are involved in mitochondrial energy metabolism (Wikipedia). Cardiolipin biosynthesis occurs mainly in the mitochondria, but there also exists an alternative synthesis route for CDP-diacylglycerol that takes place in the endoplasmic reticulum. This second route may supplement this pathway. All membrane-localized enzymes are coloured dark green in the image. First, dihydroxyacetone phosphate (or glycerone phosphate) from glycolysis is used by the cytosolic enzyme glycerol-3-phosphate dehydrogenase [NAD(+)] to synthesize sn-glycerol 3-phosphate. Second, the mitochondrial outer membrane enzyme glycerol-3-phosphate acyltransferase esterifies an acyl-group to the sn-1 position of sn-glycerol 3-phosphate to form 1-acyl-sn-glycerol 3-phosphate (lysophosphatidic acid or LPA). Third, the enzyme 1-acyl-sn-glycerol-3-phosphate acyltransferase converts LPA into phosphatidic acid (PA or 1,2-diacyl-sn-glycerol 3-phosphate) by esterifying an acyl-group to the sn-2 position of the glycerol backbone. PA is then transferred to the inner mitochondrial membrane to continue cardiolipin synthesis. Fourth, magnesium-dependent phosphatidate cytidylyltransferase catalyzes the conversion of PA into CDP-diacylglycerol. Fifth, CDP-diacylglycerol--glycerol-3-phosphate 3-phosphatidyltransferase synthesizes phosphatidylglycerophosphate (PGP). Sixth, phosphatidylglycerophosphatase and protein-tyrosine phosphatase dephosphorylates PGP to form phosphatidylglycerol (PG). Last, cardiolipin synthase catalyzes the synthesis of cardiolipin by transferring a phosphatidyl group from a second CDP-diacylglycerol to PG. It requires a divalent metal cation cofactor.

Reactions among these elements:
1. Dihydroxyacetone phosphate + NADH => Glycerol 3-phosphate + NAD; catalysed by Glycerol-3-phosphate dehydrogenase [NAD(+)], cytoplasmic (GPD1)
2. Isododecanoyl-CoA + Glycerol 3-phosphate => Coenzyme A + LysoPA(i-12:0/0:0); catalysed by Glycerol-3-phosphate acyltransferase
3. LysoPA(i-12:0/0:0) + Isotridecanoyl-CoA => PA(i-12:0/i-13:0) + Coenzyme A; catalysed by 1-Acyl-sn-glycerol-3-phosphate acyltransferase epsilon
4. Cytidine triphosphate + PA(i-12:0/i-13:0) => Pyrophosphate + CDP-DG(i-12:0/i-13:0); catalysed by Phosphatidate cytidylyltransferase 2
5. CDP-DG(i-12:0/i-13:0) + Glycerol 3-phosphate => PGP(i-12:0/i-13:0) + Cytidine monophosphate; catalysed by CDP-diacylglycerol--glycerol-3-phosphate 3-phosphatidyltransferase, mitochondrial

Proteins:
Glycerol-3-phosphate dehydrogenase [NAD(+)], cytoplasmic (GPD1, Q5EA88); Glycerol-3-phosphate dehydrogenase [NAD(+)], cytoplasmic (GPD1, Q2HJE6); Phosphatidate cytidylyltransferase 2 (CDS2, A0JNC1); CDP-diacylglycerol--glycerol-3-phosphate 3-phosphatidyltransferase, mitochondrial (PGS1, Q2KJ28); Glycerol-3-phosphate acyltransferase; 1-Acyl-sn-glycerol-3-phosphate acyltransferase epsilon; Phosphatidylglycerophosphatase and protein-tyrosine phosphatase 1; Cardiolipin synthase

Genes in the diagram:
GPAM, AGPAT4, PTPMT1, CRLS1

Metabolites:
CDP-DG(a-25:0/i-22:0); CDP-DG(i-12:0/i-13:0); Coenzyme A; Cytidine monophosphate; Cytidine triphosphate; Dihydroxyacetone phosphate; Glycerol 3-phosphate; Hydrogen Ion; Isododecanoyl-CoA; Isotridecanoyl-CoA; LysoPA(i-12:0/0:0); NAD; NADH; PA(i-12:0/i-13:0); PG(16:0/16:0); PGP(i-12:0/i-13:0); Phosphate; Pyrophosphate; Water

References:
PMID 16305752, PMID 16276094, PMID 19393038